glycolysisIV(plantcytosol) in an organism or community that the file does not name
Subsystem of PlantCoreMetabolism v1.3.0 (Toepfer-Lab/Anatomical_Constraints_C4), a genome-scale metabolic model of an organism or community that the file does not name. It holds 18 reactions.

1. 3PGAREARR-RXN:Phosphoglycerate mutase (3PGAREARR_RXN_p), EC 5.4.2.1
   3-Phosphoglycerate <-> 2-PG  (plastid)

2. 2PGADEHYDRAT-RXN:Phosphopyruvate hydratase (2PGADEHYDRAT_RXN_p), EC 4.2.1.11
   2-PG <-> H2O + PHOSPHO-ENOL-PYRUVATE  (plastid)

3. PEPDEPHOS-RXN:Pyruvate kinase (PEPDEPHOS_RXN_p), EC 2.7.1.40
   PHOSPHO-ENOL-PYRUVATE + 0.2 aADP + 0.9 H+ + 0.8 ADP -> Pyruvate + 0.9 ATP + 0.1 aATP  (plastid)

4. PHOSGLYPHOS-RXN:Phosphoglycerate kinase (PHOSGLYPHOS_RXN_p), EC 2.7.2.3
   0.9 ATP + 0.1 aATP + 0.1 H+ + 3-Phosphoglycerate <-> 0.2 aADP + 1,3-Bisphospho-D-glycerate + 0.8 ADP  (plastid)

5. GAPOXNPHOSPHN-RXN:Glyceraldehyde 3-phosphate dehydrogenase (phosphorylating) (GAPOXNPHOSPHN_RXN_p), EC 1.2.1.12
   Glyceraldehyde3-phosphate + Pi + NAD <-> H+ + NADH + 1,3-Bisphospho-D-glycerate  (plastid)

6. 6PFRUCTPHOS-RXN:NIL (6PFRUCTPHOS_RXN_p), EC 2.7.1.11
   0.9 ATP + 0.1 aATP + FRUCTOSE-6P -> 0.9 H+ + 0.2 aADP + FRUCTOSE-16-DIPHOSPHATE + 0.8 ADP  (plastid)

7. F16ALDOLASE-RXN:Fructose-bisphosphate aldolase (F16ALDOLASE_RXN_p), EC 4.1.2.13
   FRUCTOSE-16-DIPHOSPHATE <-> Glyceraldehyde3-phosphate + DIHYDROXY-ACETONE-PHOSPHATE  (plastid)

8. TRIOSEPISOMERIZATION-RXN:Triosephosphate isomerase (TRIOSEPISOMERIZATION_RXN_p), EC 5.3.1.1
   Glyceraldehyde3-phosphate <-> DIHYDROXY-ACETONE-PHOSPHATE  (plastid)

9. 2.7.1.90-RXN:Diphosphate--fructose-6-phosphate 1-phosphotransferase (2.7.1.90_RXN_c)
   0.35 aPPI + FRUCTOSE-6P + 0.65 PPi <-> 1.05 H+ + 0.3 aPi + FRUCTOSE-16-DIPHOSPHATE + 0.7 Pi  (cytoplasm)

10. F16ALDOLASE-RXN:Fructose-bisphosphate aldolase (F16ALDOLASE_RXN_c), EC 4.1.2.13
   FRUCTOSE-16-DIPHOSPHATE <-> DIHYDROXY-ACETONE-PHOSPHATE + Glyceraldehyde3-phosphate  (cytoplasm)

11. TRIOSEPISOMERIZATION-RXN:Triosephosphate isomerase (TRIOSEPISOMERIZATION_RXN_c), EC 5.3.1.1
   Glyceraldehyde3-phosphate <-> DIHYDROXY-ACETONE-PHOSPHATE  (cytoplasm)

12. GAPOXNPHOSPHN-RXN:Glyceraldehyde 3-phosphate dehydrogenase (phosphorylating) (GAPOXNPHOSPHN_RXN_c), EC 1.2.1.12
   Glyceraldehyde3-phosphate + 0.7 Pi + NAD + 0.3 aPi <-> 1.3 H+ + NADH + 1,3-Bisphospho-D-glycerate  (cytoplasm)

13. PHOSGLYPHOS-RXN:Phosphoglycerate kinase (PHOSGLYPHOS_RXN_c), EC 2.7.2.3
   0.15 H+ + 3-Phosphoglycerate + 0.65 ATP + 0.35 aATP <-> 0.5 ADP + 1,3-Bisphospho-D-glycerate + 0.5 aADP  (cytoplasm)

14. PEPDEPHOS-RXN:Pyruvate kinase (PEPDEPHOS_RXN_c), EC 2.7.1.40
   0.85 H+ + 0.5 aADP + PHOSPHO-ENOL-PYRUVATE + 0.5 ADP -> 0.65 ATP + Pyruvate + 0.35 aATP  (cytoplasm)

15. 6PFRUCTPHOS-RXN:NIL (6PFRUCTPHOS_RXN_c), EC 2.7.1.11
   FRUCTOSE-6P + 0.65 ATP + 0.35 aATP -> 0.85 H+ + FRUCTOSE-16-DIPHOSPHATE + 0.5 ADP + 0.5 aADP  (cytoplasm)

16. 1.2.1.9-RXN:Glyceraldehyde-3-phosphate dehydrogenase (NADP+) (1.2.1.9_RXN_c)
   NADP + H2O + Glyceraldehyde3-phosphate -> 2 H+ + 3-Phosphoglycerate + NADPH  (cytoplasm)

17. 3PGAREARR-RXN:Phosphoglycerate mutase (3PGAREARR_RXN_c), EC 5.4.2.1
   3-Phosphoglycerate <-> 2-PG  (cytoplasm)

18. 2PGADEHYDRAT-RXN:Phosphopyruvate hydratase (2PGADEHYDRAT_RXN_c), EC 4.2.1.11
   2-PG <-> H2O + PHOSPHO-ENOL-PYRUVATE  (cytoplasm)